One subsystem of EMBL GEMs Parabacteroides johnsonii CL02T12C29, a genome-scale metabolic model of Parabacteroides johnsonii CL02T12C29: 8 reactions and 16 genes.
The model file names no subsystems; reactions are grouped by the subsystem or pathway that their identifiers have in BiGG, VMH, KEGG or MetaCyc, so a group may be only a fragment of its pathway.

1. Alanyl aminopeptidase (cys-gly), EC 3.4.13.18
   Cys-Gly + H2O → L-Cysteine + Glycine  (cytosol)
   Genes: WP_008156522.1 or WP_008157739.1

2. Cysteine transaminase, EC 2.6.1.3
   2-Oxoglutarate + L-Cysteine ⇌ L-Glutamate + Mercaptopyruvate  (cytosol)
   Genes: WP_008158425.1

3. Sulfate adenyltransferase, EC 2.7.7.4
   ATP + GTP + H2O + Sulfate → Adenosine 5'-phosphosulfate + GDP + Phosphate + Diphosphate  (cytosol)
   Genes: WP_008154456.1 or (WP_008148281.1 and WP_008157933.1)

4. Adenylyl-sulfate kinase, EC 2.7.1.25
   Adenosine 5'-phosphosulfate + ATP → ADP + H+ + 3'-Phosphoadenylyl sulfate  (cytosol)
   Genes: WP_008148283.1 or WP_008157954.1

5. Phosphoadenylyl-sulfate reductase (thioredoxin), EC 1.8.4.8
   3'-Phosphoadenylyl sulfate + Reduced thioredoxin → 2 H+ + Adenosine 3',5'-bisphosphate + Sulfite + Oxidized thioredoxin  (cytosol)
   Genes: WP_005637649.1 or WP_008154590.1

6. 3',5'-bisphosphate nucleotidase, EC 3.1.3.7
   H2O + Adenosine 3',5'-bisphosphate → AMP + Phosphate  (cytosol)
   Genes: WP_008156610.1 or WP_008157939.1

7. Serine O-acetyltransferase, EC 2.3.1.30
   Acetyl-CoA + L-Serine ⇌ O-Acetyl-L-serine + CoA  (cytosol)
   Genes: WP_008146853.1 or WP_008157759.1

8. Cysteine synthase, EC 2.5.1.65
   O-Acetyl-L-serine + Hydrogen sulfide → Acetate + L-Cysteine + H+  (cytosol)
   Genes: WP_008148601.1 or WP_008155852.1

Subsystem: Cysteine Metabolism